1896981.0 (lanl/friendlyNets): Peptidoglycan biosynthesis
Organism: Clostridium sp. 28_17
6 reactions and 4 genes.
The model file names no subsystems; reactions are grouped by the subsystem or pathway that their identifiers have in BiGG, VMH, KEGG or MetaCyc, so a group may be only a fragment of its pathway.

reaction | equation | compartment | EC | gene rule | PMID
rxn03141_c0: UDP-N-acetylmuramoyl-L-alanyl-D-glutamyl-L-lysine:alanyl-D-alanine | Ala-Ala + UDP-N-acetylmuramoyl-L-alanyl-gamma-D-glutamyl-L-lysine + ATP → ADP + Phosphate + H+ + UDPMurAc(oyl-L-Ala-D-gamma-Glu-L-Lys-D-Ala-D-Ala) | cytosol | 6.3.2.10 | OKZ62663.1 | -
rxn03903_c0: UDPMurAc(oyl-L-Ala-D-gamma-Glu-L-Lys-D-Ala-D-Ala):undecaprenyl-phosphate phospho-N-acetylmuramoyl-pentapeptide-transferase | Undecaprenylphosphate + UDPMurAc(oyl-L-Ala-D-gamma-Glu-L-Lys-D-Ala-D-Ala) ⇌ MurAc(oyl-L-Ala-D-gamma-Glu-L-Lys-D-Ala-D-Ala)-diphospho- undecaprenol + UMP | cytosol | 2.7.8.13 | OKZ63917.1 | -
rxn03904_c0: UDP-N-acetylmuramoyl-L-alanyl-gamma-D-glutamyl-meso-2,6-diaminopimeloyl-D-alanyl-D-alanine:undecaprenyl-phosphate phospho-N-acetylmuramoyl-pentapeptide-transferase | UDP-N-acetylmuramoyl-L-alanyl-D-glutamyl-6-carboxy-L-lysyl-D-alanyl- D-alanine + Undecaprenylphosphate ⇌ UMP + Undecaprenyl-diphospho-N-acetylmuramoyl-L-alanyl-D-glutamyl-meso-2-6-diaminopimeloyl-D-alanyl-D-alanine | cytosol | 2.7.8.13 | OKZ63917.1 | -
rxn03408_c0: UDP-N-acetyl-D-glucosamine:undecaprenyl-diphospho-N-acetylmuramoyl-L-alanyl-gamma-D-glutamyl-meso-2,6-diaminopimeloyl-D-alanyl-D-alanine 4-beta-N-acetylglucosaminlytransferase | UDP-N-acetylglucosamine + Undecaprenyl-diphospho-N-acetylmuramoyl-L-alanyl-D-glutamyl-meso-2-6-diaminopimeloyl-D-alanyl-D-alanine ⇌ UDP + Undecaprenyl-diphospho-N-acetylmuramoyl--N-acetylglucosamine-L-ala-D-glu-meso-2-6-diaminopimeloyl-D-ala-D-ala | cytosol | 2.4.1.227 | OKZ63918.1 | -
rxn03933_c0: UDP-N-acetyl-D-glucosamine:N-acetyl-alpha-D-muramyl(oyl-L-Ala-gamma-D-Glu-L-Lys-D-Ala-D-Ala)-diphosphoundecaprenol 4-beta-N-acetylglucosaminlytransferase | UDP-N-acetylglucosamine + MurAc(oyl-L-Ala-D-gamma-Glu-L-Lys-D-Ala-D-Ala)-diphospho- undecaprenol ⇌ Undecaprenyl-diphospho-N-acetylmuramoyl-(N-acetylglucosamine)-L-alanyl-gamma-D-glutamyl-L-lysyl-D-alanyl-D-alanine + UDP | cytosol | 2.4.1.227 | OKZ63918.1 | -
rxn03901_c0: Undecaprenyl-diphosphate phosphohydrolase | H2O + Bactoprenyl diphosphate → Phosphate + 2 H+ + Undecaprenylphosphate | cytosol | 3.6.1.27 | OKZ63694.1 | -